1343071.3 (emmamglass/ProbioticsAndWomensHealth): Ether lipid metabolism
Organism: Acinetobacter nosocomialis M2
3 reactions and 5 genes.
The model file names no subsystems; reactions are grouped by the subsystem or pathway that their identifiers have in BiGG, VMH, KEGG or MetaCyc, so a group may be only a fragment of its pathway.
Identifiers like ano:RR32_08260 are KEGG genes, often of other species, which seem to stand in for this genome's matching genes.

1. Plasmanylcholine 2-acylhydrolase (rxn07264_c), EC 3.1.1.4
   1-Radyl-2-acyl-sn-glycero-3-phosphocholine + H2O <-> Carboxylic acid + 1-Alkyl-sn-glycero-3-phosphocholine + H+  (cytosol)
   Genes: ano:RR32_08260 or bvi:Bcep1808_6306 or marj:MARI_12610

2. Plasmenylethanolamine 2-acylhydrolase (rxn07256_c), EC 3.1.1.4
   Plasmenylethanolamine + H2O <-> 1-Alkenylglycerophosphoethanolamine + Carboxylic acid + H+  (cytosol)
   Genes: ano:RR32_08260 or bvi:Bcep1808_6306 or marj:MARI_12610

3. Plasmenylethanolamine ethanolamine phosphohydrolase (rxn31520_c), EC 3.1.4.3
   H2O + Plasmenylethanolamine <-> 1-Alkenyl-2-acylglycerol + H+ + Phosphoethanolamine  (cytosol)
   Genes: ano:RR32_17830 or ano:RR32_07645